One subsystem of bin.2.permissive (franciscozorrilla/metaGEM), a genome-scale metabolic model of an organism or community that the file does not name: 3 reactions and 1 gene.
The model file names no subsystems; reactions are grouped by the subsystem or pathway that their identifiers have in BiGG, VMH, KEGG or MetaCyc, so a group may be only a fragment of its pathway.

1. Thiosulfate Reductase, EC 2.8.1.3
   2 Reduced glutathione + Thiosulfate <=> Oxidized glutathione + Hydrogen sulfide + Sulfite  (cytosol)

2. Sulfite reductase (NADPH2), EC 1.8.1.2
   5 H+ + 3 NADPH + Sulfite => 3 H2O + Hydrogen sulfide + 3 NADP+  (cytosol)
   Genes: NODE_820_length_1012_cov_3_205852

3. Adenosine 5'-phosphosulfate reductase;, EC 1.8.4.10
   Adenosine 5'-phosphosulfate + Reduced thioredoxin => AMP + 2 H+ + Sulfite + Oxidized thioredoxin  (cytosol)

Subsystem: Sulfur metabolism